Cholesterol metabolism in Pediococcus acidilactici DSM 20284
Subsystem of AGORA2 Pediococcus acidilactici DSM 20284, a genome-scale metabolic model of Pediococcus acidilactici DSM 20284, version 2.01. It holds 3 reactions and 1 gene.
Reactions are grouped by the subsystem they have in other AGORA2 strains.

1. Dimethylallyltranstransferase (DMATT), EC 2.5.1.1
   Dimethylallyl diphosphate + Isopentenyl diphosphate => Geranyl diphosphate + Diphosphate  (cytoplasm)
   Genes: 862514.3.peg.202

2. Geranyltranstransferase (GRTT), EC 2.5.1.10
   Geranyl diphosphate + Isopentenyl diphosphate => Farnesyl diphosphate + Diphosphate  (cytoplasm)
   Genes: 862514.3.peg.202

3. (R)-Mevalonate:NADP+ Oxidoreductase (Coa Acylating) (r0488), EC 1.1.1.34
   Coenzyme A + (R)-mevalonate + 2 Nicotinamide adenine dinucleotide phosphate <=> 2 proton + Hydroxymethylglutaryl-CoA + 2 Nicotinamide adenine dinucleotide phosphate - reduced  (cytoplasm)